KBase model GCF_000215975.1: One carbon pool by folate
Organism: Thermodesulfobacterium geofontis OPF15
7 reactions and 4 genes.
The model file names no subsystems; reactions are grouped by the subsystem or pathway that their identifiers have in BiGG, VMH, KEGG or MetaCyc, so a group may be only a fragment of its pathway.

1. 5-methyltetrahydrofolate:NADP+ oxidoreductase, EC 1.5.1.20
   NADP + 5-Methyltetrahydrofolate <-> NADPH + H+ + 5-10-Methylenetetrahydrofolate  (cytosol)
   Genes: TOPB45_RS02060
   KEGG R01224

2. 5,10-methylenetetrahydrofolate:NADP+ oxidoreductase, EC 1.5.1.5
   NADP + 5-10-Methylenetetrahydrofolate <-> NADPH + 5-10-Methenyltetrahydrofolate  (cytosol)
   Genes: TOPB45_RS02075
   KEGG R01220

3. 5,10-Methenyltetrahydrofolate 5-hydrolase(decyclizing), EC 3.5.4.9
   H2O + 5-10-Methenyltetrahydrofolate <-> H+ + 10-Formyltetrahydrofolate  (cytosol)
   Genes: TOPB45_RS02080 or TOPB45_RS02075
   KEGG R01655

4. Formate:tetrahydrofolate ligase (ADP-forming), EC 6.3.4.3
   ATP + Formate + Tetrahydrofolate <-> ADP + Phosphate + 10-Formyltetrahydrofolate  (cytosol)
   Genes: TOPB45_RS02080
   KEGG R00943

5. 5-methyltetrahydrofolate:NAD+ oxidoreductase, EC 1.5.1.20
   NAD + 5-Methyltetrahydrofolate <-> NADH + H+ + 5-10-Methylenetetrahydrofolate  (cytosol)
   Genes: TOPB45_RS02060
   KEGG R07168

6. 5-Formyltetrahydrofolate cyclo-ligase (ADP-forming), EC 6.3.3.2
   ATP + 5-Formyltetrahydrofolate -> ADP + Phosphate + 5-10-Methenyltetrahydrofolate  (cytosol)
   Genes: TOPB45_RS07940
   KEGG R02301

7. 5,6,7,8-Tetrahydrofolate:NADP+ oxidoreductase, EC 1.5.1.3
   NADPH + H+ + Dihydrofolate -> NADP + Tetrahydrofolate  (cytosol)
   KEGG R00939

Genes: TOPB45_RS02060, TOPB45_RS02075, TOPB45_RS02080, TOPB45_RS07940